SRR9222445.asm1 (Gibbons-Lab/2021_microbiome_course_data): Fatty acid activation
Organism: an organism or community that the file does not name
7 reactions and 6 genes.
The model file names no subsystems; reactions are grouped by the subsystem or pathway that their identifiers have in BiGG, VMH, KEGG or MetaCyc, so a group may be only a fragment of its pathway.

1. Fatty acid  CoA ligase  hexadecanoate, EC 6.2.1.3
   ATP + Coenzyme A + Hexadecanoate (n-C16:0) → AMP + Palmitoyl-CoA (n-C16:0CoA) + Diphosphate  (cytosol)
   Genes: k141_1014_128 or k141_1062_117 or k141_1098_24 or k141_224_16 or k141_904_39
   Rhea 30751, 30752; KEGG R01280; MetaNetX MNXR99153

2. Fatty acid  CoA ligase  hexadecenoate
   ATP + Coenzyme A + Hexadecenoate (n-C16:1) → AMP + Hexadecenoyl-CoA (n-C16:1CoA) + Diphosphate  (cytosol)
   Genes: k141_1014_128 or k141_1062_117 or k141_1098_24 or k141_904_39
   MetaNetX MNXR99156

3. Fatty acid  CoA ligase  octadecanoate, EC 6.2.1.3
   ATP + Coenzyme A + Octadecanoate (n-C18:0) → AMP + Diphosphate + Stearoyl-CoA (n-C18:0CoA)  (cytosol)
   Genes: k141_1062_117 or k141_1098_24 or k141_904_39
   Rhea 33615, 33616; MetaNetX MNXR99164

4. Fatty acid  CoA ligase  octadecenoate
   ATP + Coenzyme A + Octadecenoate (n-C18:1) → AMP + Octadecenoyl-CoA (n-C18:1CoA) + Diphosphate  (cytosol)
   Genes: k141_1014_128 or k141_1020_127 or k141_1062_117 or k141_1098_24 or k141_904_39
   MetaNetX MNXR99168

5. Fatty-acid--CoA ligase
   ATP + Coenzyme A + Vaccenic acid → AMP + Diphosphate + Vaccenyl coenzyme A  (cytosol)
   Genes: k141_1062_117 or k141_1098_24
   MetaNetX MNXR99170

6. Linoleic acid:CoA ligase (AMP-forming), EC 6.2.1.3
   ATP + Coenzyme A + Linoleic acid (all cis C18:2) n-6 → AMP + Linoleic coenzyme A + Diphosphate  (cytosol)
   Genes: k141_1062_117 or k141_1098_24 or k141_904_39
   Rhea 33651, 33652; MetaNetX MNXR99175

7. Fatty-acid--CoA ligase (octanoate), EC 6.2.1.3
   ATP + Coenzyme A + Octanoate (n-C8:0) → AMP + Octanoyl-CoA (n-C8:0CoA) + Diphosphate  (cytosol)
   Genes: k141_1062_117 or k141_1098_24 or k141_904_39
   Rhea 33631, 33632; MetaNetX MNXR99205

Genes: k141_1014_128, k141_1062_117, k141_1098_24, k141_224_16, k141_904_39, k141_1020_127